1122992.3 (emmamglass/bacterialvaginosis_interactions): Glutathione metabolism
Organism: Hoylesella timonensis 4401737 = DSM 22865 = JCM 15640
3 reactions and 6 genes.
The model file names no subsystems; reactions are grouped by the subsystem or pathway that their identifiers have in BiGG, VMH, KEGG or MetaCyc, so a group may be only a fragment of its pathway.
Identifiers like pdt:Prede_2270 are KEGG genes, often of other species, which seem to stand in for this genome's matching genes.

1. Cytosol Aminopeptidase, EC 3.4.11.1, 3.4.11.2, 3.4.11.23
   H2O + R-S-Cysteinylglycine <=> Glycine + R-S-Alanine  (cytosol)
   Genes: pdt:Prede_2270 or tid:Thein_1728 or pru:PRU_1551

2. L-cysteinylglycine dipeptidase, EC 3.4.11.1, 3.4.11.2, 3.4.11.23
   Cys-Gly + H2O <=> L-Cysteine + Glycine  (cytosol)
   Genes: pdt:Prede_2270 or tid:Thein_1728 or pru:PRU_1551

3. GLUTATHIONE PEROXIDASE 6, EC 1.11.1.9
   H2O2 + 2 GSH => 2 H2O + Oxidized glutathione  (cytosol)
   Genes: pru:PRU_1347 or pseg:D3H65_21630 or dho:Dia5BBH33_14290

Genes: pdt:Prede_2270, tid:Thein_1728, pru:PRU_1551, pru:PRU_1347, pseg:D3H65_21630, dho:Dia5BBH33_14290